One subsystem of agita_genomic (mishakula-group/Dechloromonas_agitata_GSM), a genome-scale metabolic model of an organism or community that the file does not name: 5 reactions and 2 genes.

1. GTP 7,8-8,9-dihydrolase, EC 3.5.4.16
   H2O-c0 + GTP-c0 → 2 H+-c0 + Formate-c0 + 7,8-Dihydroneopterin 3'-triphosphate-c0  (cytosol)
   Genes: NZ_KI912532_1_3434275_3435048 or NZ_KI912532_1_389868_389116

2. formamidopyrimidine nucleoside triphosphate amidohydrolase, EC 3.5.4.16
   H2O-c0 + Formamidopyrimidine nucleoside triphosphate-c0 ⇌ H+-c0 + Formate-c0 + 2,5-Diaminopyrimidine nucleoside triphosphate-c0  (cytosol)
   Genes: NZ_KI912532_1_3434275_3435048 or NZ_KI912532_1_389868_389116

3. 2,5-Diaminopyrimidine nucleoside triphosphate mutase, EC 3.5.4.16
   2,5-Diaminopyrimidine nucleoside triphosphate-c0 ⇌ 2,5-Diamino-6-(5'-triphosphoryl-3',4'-trihydroxy-2'-oxopentyl)- amino-4-oxopyrimidine-c0  (cytosol)
   Genes: NZ_KI912532_1_3434275_3435048 or NZ_KI912532_1_389868_389116

4. 2-Amino-4-hydroxy-6-(erythro-1,2,3-trihydroxypropyl) dihydropteridine triphosphate hydrolase, EC 3.5.4.16
   2,5-Diamino-6-(5'-triphosphoryl-3',4'-trihydroxy-2'-oxopentyl)- amino-4-oxopyrimidine-c0 → H2O-c0 + 7,8-Dihydroneopterin 3'-triphosphate-c0  (cytosol)
   Genes: NZ_KI912532_1_3434275_3435048 or NZ_KI912532_1_389868_389116

5. GTP 8,9-hydrolase, EC 3.5.4.16
   H2O-c0 + GTP-c0 → H+-c0 + Formamidopyrimidine nucleoside triphosphate-c0  (cytosol)
   Genes: NZ_KI912532_1_3434275_3435048 or NZ_KI912532_1_389868_389116

Genes: NZ_KI912532_1_3434275_3435048, NZ_KI912532_1_389868_389116

Subsystem: preQ0 biosynthesis